Shuttleworthia_0 (cgj-tang/MAMBO_MCMC_run), a genome-scale metabolic model of an organism or community that the file does not name: subsystems with one or two reactions
The model file names no subsystems; reactions are grouped by the subsystem or pathway that their identifiers have in BiGG, VMH, KEGG or MetaCyc, so a group may be only a fragment of its pathway.

Taurine and hypotaurine metabolism
- ATP + Acetate + H+ ⇌ ADP + Acetylphosphate in the cytosol_0. ATP:acetate phosphotransferase (EC 2.7.2.1, 2.7.2.15), encoded by kb|g.2652.peg.1329.
- Phosphate + Acetyl-CoA + H+ ⇌ CoA + Acetylphosphate in the cytosol_0. Acetyl-CoA:orthophosphate acetyltransferase (EC 2.3.1.8), encoded by kb|g.2652.peg.67.

Lysine degradation
- NADH + H+ + Crotonyl-CoA → NAD + Butyryl-CoA in the cytosol_0. Butanoyl-CoA:(acceptor) 2,3-oxidoreductase (EC 1.3.1.44, 1.3.8.1), encoded by kb|g.2652.peg.989.
- 2-Oxo-6-aminocaproate → H2O + H+ + delta1-Piperideine-2-carboxylate in the cytosol_0. 6-Amino-2-oxohexanoate cyclation, encoded by unknown gene.

Thiamine metabolism
- Pyruvate + H+ + Glyceraldehyde3-phosphate → CO2 + 1-deoxy-D-xylulose5-phosphate in the cytosol_0. 1-Deoxy-D-xylulose-5-phosphate pyruvate-lyase (carboxylating) (EC 2.2.1.7), encoded by kb|g.2652.peg.1216.
- ATP + Thiamin ⇌ AMP + TPP in the cytosol_0. ATP:thiamin pyrophosphotransferase (EC 2.7.6.2), encoded by kb|g.2652.peg.1025.

arsenic detoxification (mammals)
- Arsenite [cytosol_0] ⇌ Arsenite [extracellular_0]. arsenite transporter via uniport, encoded by kb|g.2652.peg.1601.

Biosynthesis of siderophore group nonribosomal peptides
- Isochorismate → Pyruvate + SALC in the cytosol_0. rxn04454 (EC 4.2.99.21), encoded by kb|g.2652.peg.655.

Folate biosynthesis
- ATP + L-Glutamate + Tetrahydrofolate → ADP + Phosphate + H+ + THF-L-glutamate in the cytosol_0. Tetrahydrofolate:L-glutamate gamma-ligase (ADP-forming) (EC 6.3.2.17), encoded by (kb|g.2652.peg.1598) and (kb|g.2652.peg.1598).
- ATP + L-Glutamate + Dihydropteroate → ADP + Phosphate + H+ + Dihydrofolate in the cytosol_0. 7,8-dihydropteroate:L-glutamate ligase (ADP-forming) (EC 6.3.2.12, 6.3.2.17), encoded by (kb|g.2652.peg.1598) and (kb|g.2652.peg.1598).

Xylene degradation
- NAD + CoA + Propanal ⇌ NADH + H+ + Propionyl-CoA in the cytosol_0. methylmalonate-semialdehyde dehydrogenase (propanol) (EC 1.2.1.-, 1.2.1.87), encoded by kb|g.2652.peg.1874.

D-Alanine metabolism
- L-Alanine ⇌ D-Alanine in the cytosol_0. L-Alanine racemase (EC 5.1.1.1), encoded by kb|g.2652.peg.1108.
- ATP + 2 D-Alanine → ADP + Phosphate + H+ + Ala-Ala in the cytosol_0. D-AlanineD-Alanine ligase (ADP-forming) (EC 6.3.2.4), encoded by kb|g.2652.peg.770.

Riboflavin metabolism
- ATP + Riboflavin ⇌ ADP + FMN in the cytosol_0. ATP:riboflavin 5'-phosphotransferase (EC 2.7.1.26), encoded by (kb|g.2652.peg.436) and (kb|g.2652.peg.436).
- ATP + FMN → PPi + FAD in the cytosol_0. ATP:FMN adenylyltransferase (EC 2.7.7.2), encoded by (kb|g.2652.peg.436) and (kb|g.2652.peg.436).

Glycerolipid metabolism
- NAD + Glycerol ⇌ NADH + H+ + D-Glyceraldehyde in the cytosol_0. Glycerol:NAD+ oxidoreductase (EC 1.1.1.-, 1.1.1.1, 1.1.1.21), encoded by (kb|g.2652.peg.1831) or (kb|g.2652.peg.1376).
- ATP + Glycerol ⇌ ADP + Glycerol-3-phosphate in the cytosol_0. ATP:glycerol 3-phosphotransferase (EC 2.7.1.30), encoded by kb|g.2652.peg.740.

Streptomycin biosynthesis
- ATP + D-Glucose ⇌ ADP + D-glucose-6-phosphate in the cytosol_0. ATP:D-glucose 6-phosphotransferase (EC 2.7.1.1, 2.7.1.2), encoded by kb|g.2652.peg.408.

ophiobolin F biosynthesis
- Isopentenyldiphosphate + Geranylgeranyl diphosphate → PPi + pendp in the cytosol_0. GGTT (EC 2.5.1.81), encoded by kb|g.2652.peg.1466.

superpathway of phospholipid biosynthesis I (bacteria)
- Glycerol-3-phosphate + strcoa → CoA + 1-octadecanoyl-sn-glycerol 3-phosphate in the cytosol_0. stearoyl-glycerol-3-phosphate O-acyltransferase (EC 2.3.1.15), encoded by (kb|g.2652.peg.1880) and (kb|g.2652.peg.1544).

Fatty Acid Degradation
- NAD + (S)-3-Hydroxybutyryl-CoA ⇌ NADH + H+ + Acetoacetyl-CoA in the cytosol_0. (S)-3-Hydroxybutanoyl-CoA:NAD+ oxidoreductase (EC 1.1.1.211, 1.1.1.35), encoded by unknown gene and ((kb|g.2652.peg.406) or (kb|g.2652.peg.171)).
- 2 Acetyl-CoA ⇌ CoA + Acetoacetyl-CoA in the cytosol_0. Acetyl-CoA:acetyl-CoA C-acetyltransferase (EC 2.3.1.9), encoded by (kb|g.2652.peg.312) or (kb|g.2652.peg.312).

Carbon fixation in photosynthetic organisms
- D-fructose-6-phosphate + Glyceraldehyde3-phosphate ⇌ D-Xylulose5-phosphate + D-Erythrose4-phosphate in the cytosol_0. D-Fructose 6-phosphate:D-glyceraldehyde-3-phosphate glycolaldehyde (EC 2.2.1.1), encoded by (kb|g.2652.peg.835) or (kb|g.2652.peg.40).
- Sedoheptulose 1,7-bisphosphate ⇌ Glycerone-phosphate + D-Erythrose4-phosphate in the cytosol_0. Sedoheptulose 1,7-bisphosphate D-glyceraldehyde-3-phosphate-lyase (EC 4.1.2.-, 4.1.2.13), encoded by (kb|g.2652.peg.58) or (kb|g.2652.peg.296) or (kb|g.2652.peg.489).

ATP biosynthesis
- ADP [cytosol_0] + Phosphate [cytosol_0] + 4 H+ [extracellular_0] ⇌ H2O [cytosol_0] + ATP [cytosol_0] + 3 H+ [cytosol_0]. ATP synthase (four protons for one ATP) (EC 3.6.3.14, 7.1.2.2), encoded by (kb|g.2652.peg.661) and (kb|g.2652.peg.746) and (kb|g.2652.peg.552) and unknown gene and (kb|g.2652.peg.135) and (kb|g.2652.peg.668) and (kb|g.2652.peg.390) and (kb|g.2652.peg.805) and (kb|g.2652.peg.7).

sedoheptulose bisphosphate bypass
- ATP + Sedoheptulose7-phosphate ⇌ ADP + Sedoheptulose 1,7-bisphosphate in the cytosol_0. ATP:Sedoheptulose 7-phosphate 1-phosphotransferase (EC 2.7.1.11), encoded by kb|g.2652.peg.382.

Tryptophan metabolism
- H2O + L-Tryptophan → NH3 + Pyruvate + indol in the cytosol_0. L-Tryotophan indole-lyase (deaminating) (EC 4.1.99.1), encoded by kb|g.2652.peg.1202.

L-lysine biosynthesis I
- Pyruvate + L-Aspartate4-semialdehyde → 2 H2O + H+ + Dihydrodipicolinate in the cytosol_0. L-Aspartate-4-semialdehyde hydro-lyase (adding pyruvate and (EC 4.2.1.52), encoded by kb|g.2652.peg.1581.

Biotin metabolism
- PPi + Biotinyl-5-AMP → ATP + H+ + BIOT in the cytosol_0. Biotin:CoA ligase (AMP-forming) (EC 6.2.1.11, 6.3.4.10, 6.3.4.11), encoded by kb|g.2652.peg.993.
- S-Adenosyl-L-methionine + 8-Amino-7-oxononanoate ⇌ 7-8-Diaminononanoate + S-Adenosyl-4-methylthio-2-oxobutanoate in the cytosol_0. S-Adenosyl-L-methionine:8-amino-7-oxononanoate aminotransferase (EC 2.6.1.62), encoded by kb|g.2652.peg.1474.

superpathway of histidine, purine, and pyrimidine biosynthesis
- S-Dihydroorotate + Ubiquinone-8 → Orotate + Ubiquinol-8 in the cytosol_0. dihydoorotic acid dehydrogenase (quinone8) (EC 1.3.3.1, 1.3.5.2), encoded by (kb|g.2652.peg.884) and (kb|g.2652.peg.109).

Benzoate degradation
- NADP + (S)-3-Hydroxybutyryl-CoA ⇌ NADPH + H+ + Acetoacetyl-CoA in the cytosol_0. (S)-3-Hydroxybutanoyl-CoA:NADP+ oxidoreductase (EC 1.1.1.157), encoded by (kb|g.2652.peg.406) or (kb|g.2652.peg.171).

Butanoate metabolism
- ATP + H+ + Butyrate ⇌ ADP + Butanoylphosphate in the cytosol_0. ATP:butyrate 1-phosphotransferase (EC 2.7.2.7), encoded by kb|g.2652.peg.811.

(aminomethyl)phosphonate degradation
- H2O + PPi → 2 Phosphate + 2 H+ in the cytosol_0. Pyrophosphate phosphohydrolase (EC 3.6.1.1), encoded by kb|g.2652.peg.1873.

Naphthalene degradation
- Fumarate + 2-Methylnaphthalene → Naphthyl-2-methyl-succinic acid in the cytosol_0. rxn04712 (EC 4.1.99.-), encoded by kb|g.2652.peg.655.

Nitrogen metabolism
- 2 H+ + Carbamate ⇌ CO2 + NH3 in the cytosol_0. carbamate hydro-lyase (EC 3.5.1.110, 4.2.1.104), encoded by unknown gene.

aminopropanol phosphate biosynthesis II
- CO2 + Aminoacetone ⇌ H+ + L-2-Amino-acetoacetate in the cytosol_0. L-2-amino-3-oxobutanoate decarboxylation (spontaneous), encoded by unknown gene.

Tropane, piperidine and pyridine alkaloid biosynthesis
- 2-Aminoadipate 6-semialdehyde → H2O + H+ + delta1-Piperideine-6-L-carboxylate in the cytosol_0. 2-Aminoadipate 6-semialdehyde (EC 1.4.1.18), encoded by unknown gene.

superpathway of chorismate metabolism
- H+ + 1-4-Dihydroxy-2-naphthoate + Farnesylfarnesylgeraniol → CO2 + PPi + 2-Demethylmenaquinol 8 in the cytosol_0. 1,4-dihydroxy-2-naphthoate octaprenyltransferase (EC 2.5.1.74), encoded by unknown gene.
- S-Adenosyl-L-methionine + 2-Demethylmenaquinol 8 → S-Adenosyl-homocysteine + H+ + Menaquinol 8 in the cytosol_0. S-adenosylmethione:2-demthylmenaquinole methyltransferase (menaquinone 8) (EC 2.1.1.163), encoded by unknown gene.

poly(ribitol phosphate) wall teichoic acid biosynthesis I (B. subtilis)
- UDP-N-acetyl-D-mannosamine + Undecaprenyl diphospho N-acetyl-glucosamine → UDP + N-Acetyl-beta-D-mannosaminyl-1,4-N-acetyl-D- glucosaminyldiphosphoundecaprenol in the cytosol_0. UDP-N-acetyl-D-mannosamine:N-acetyl-beta-D- (EC 2.4.1.187), encoded by unknown gene.

L-isoleucine degradation I
- NAD + CoA + 3MOP → NADH + CO2 + 2-Methylbutyryl-CoA in the cytosol_0. (S)-3-methyl-2-oxopentanoate:NAD+ 2-oxidoreductase (EC 1.2.1.-, 1.2.1.25), encoded by unknown gene.

enterobacterial common antigen biosynthesis
- UDP-N-acetylglucosamine + Undecaprenylphosphate → UMP + Undecaprenyl diphospho N-acetyl-glucosamine in the cytosol_0. UDP-N-acetylglucosamine:undecaprenylphosphate N-acetylglucosamine -1-phosphate transferase (EC 2.7.8.33), encoded by unknown gene.

trehalose biosynthesis I
- UDP + Trehalose 6-phosphate → UDP-glucose + D-glucose-6-phosphate in the cytosol_0. UDPglucose:D-glucose-6-phosphate 1-alpha-D-glucosyltransferase (EC 2.4.1.15), encoded by unknown gene.

L-leucine degradation I
- NAD + CoA + 4MOP → NADH + CO2 + Isovaleryl-CoA in the cytosol_0. 4-Methyl-2-oxopentanoate:NAD+ oxidoreductase (EC 1.2.1.25), encoded by unknown gene.